One subsystem of Path2Models BMID000000141972, a genome-scale metabolic model of Halobacterium salinarum (strain ATCC 29341 / DSM 671 / R1): 4 reactions and 7 genes.
The model assigns no subsystems; reactions are grouped by the KEGG pathway of their KEGG reaction, so a group may be only a fragment of its pathway. Arrows are two-way because the pipeline did not curate directions.

- L-glutamate <-> threo-3-methyl-L-aspartate(1-) in the intracellular. L-threo-3-Methylaspartate carboxy-aminomethylmutase (EC 5.4.99.1), encoded by mamA or MetaCyc_GJVF_1861_MONOMER or MetaCyc_GJVF_1862_MONOMER. KEGG R00262.
- mesaconate + NH4(+) <-> threo-3-methyl-L-aspartate(1-) in the intracellular. L-threo-3-Methylaspartate ammonia-lyase (EC 4.3.1.2), encoded by OE_RS08915 or MetaCyc_GJVF_1863_MONOMER. KEGG R03696.
- CoA + itaconate(2-) + ATP <-> itaconyl-CoA(5-) + ADP + phosphate in the intracellular. Itaconate:CoA ligase (ADP-forming) (EC 6.2.1.5), encoded by sucC or sucD. KEGG R02404.
- H2O + mesaconyl-C1-CoA <-> (2R,3S)-β-methylmalyl-CoA in the intracellular. R05076, no gene assigned. KEGG R05076.

Genes: mamA, MetaCyc_GJVF_1861_MONOMER, MetaCyc_GJVF_1862_MONOMER, OE_RS08915, MetaCyc_GJVF_1863_MONOMER, sucC, sucD

Subsystem: C5-Branched dibasic acid metabolism